L-phenylalanine biosynthesis II in an organism or community that the file does not name
Subsystem of GCA_025147485.1 (dienerlab/2026_strain_course), a genome-scale metabolic model of an organism or community that the file does not name. It holds 3 reactions and 3 genes.

reaction | equation | compartment | EC | gene rule | PMID
Chorismate pyruvatemutase | Chorismate => Prephenate | cytosol | 5.4.99.5 | CP102263_1_155 | -
L-arogenate:2-oxoglutarate aminotransferase | Oxaloacetate + Pretyrosine <=> L-Aspartate + Prephenate | cytosol | 2.6.1.1, 2.6.1.57, 2.6.1.27 | CP102263_1_2153 or CP102263_1_382 | -
L-arogenate:2-oxoglutarate aminotransferase | 2-Oxoglutarate + Pretyrosine <=> L-Glutamate + Prephenate | cytosol | 2.6.1.79 | CP102263_1_382 | -